Tryptophan metabolism in Saccharomyces cerevisiae S288C
Subsystem of Model Exported from COBRA Toolbox (hongzhonglu/yeast_GEM_multi_omics_analysis), a genome-scale metabolic model of Saccharomyces cerevisiae S288C. It holds 16 reactions and 13 genes.

reaction | equation | compartment | EC | gene rule | PMID
r_0176: aldehyde dehydrogenase (indole-3-acetaldehyde, NAD) | H2O + indol-3-ylacetaldehyde + NAD => 2 H+ + indole-3-acetate + NADH | cytoplasm | - | ALD4 | -
r_0178: aldehyde dehydrogenase (indole-3-acetaldehyde, NADP) | H2O + indol-3-ylacetaldehyde + NADP(+) => 2 H+ + indole-3-acetate + NADPH | cytoplasm | - | ALD5 or ALD4 | -
r_0567: indole-3-pyruvate decarboxylase | H+ + indole-3-pyruvate => CO2 + indol-3-ylacetaldehyde | cytoplasm | - | PDC6 or PDC1 or PDC5 | -
r_0177: aldehyde dehydrogenase (indole-3-acetaldehyde, NADP) | H2O + indol-3-ylacetaldehyde + NADP(+) => 2 H+ + indole-3-acetate + NADPH | cytoplasm | - | ALD6 | -
r_4294: Indole-3-acetaldehyde:NAD+ oxidoreductase | H2O + indol-3-ylacetaldehyde + NAD => 2 H+ + indole-3-acetate + NADH | cytoplasm | - | HFD1 | -
r_0694: L-tryptophan:oxygen 2,3-oxidoreductase (decyclizing) | L-tryptophan + oxygen => N-formyl-L-kynurenine | cytoplasm | - | BNA2 | -
r_0762: N-formyl-L-kynurenine amidohydrolase | H2O + N-formyl-L-kynurenine => formate + H+ + L-kynurenine | cytoplasm | - | BNA7 | -
r_0671: kynurenine 3-monooxygenase | H+ + L-kynurenine + NADPH + oxygen => 3-hydroxy-L-kynurenine + H2O + NADP(+) | cytoplasm | - | BNA4 | -
r_0045: 3-hydroxy-L-kynurenine hydrolase | 3-hydroxy-L-kynurenine + H2O => 3-hydroxyanthranilate + H+ + L-alanine | cytoplasm | - | BNA5 | -
r_0058: 3-hydroxyanthranilate 3,4-dioxygenase | 3-hydroxyanthranilate + oxygen => 2-amino-3-carboxymuconate-6-semialdehyde | cytoplasm | - | BNA1 | -
r_2114: spontaneous 2-amino-3-carboxymuconate-6-semialdehyde to quinolinate | 2-amino-3-carboxymuconate-6-semialdehyde => H+ + H2O + quinolinate | cytoplasm | - | - | -
r_2112: kynurenine aminotransferase | L-kynurenine + pyruvate <=> H2O + L-alanine + kynurenic acid | cytoplasm | - | BNA3 | -
r_2113: spontaneous kynurenic acid to quinaldic acid | 2 H+ + NADPH + kynurenic acid => H2O + NADP(+) + quinaldic acid | cytoplasm | - | - | -
r_4761: 3-hydroxykynurenine aminotransferase (2-oxoglutarate) | 2-oxoglutarate + 3-hydroxy-L-kynurenine => H2O + L-glutamate + xanthurenate | cytoplasm | - | BNA3 | -
r_4767: kynurenine aminotransferase (2-oxoglutarate) | 2-oxoglutarate + L-kynurenine => L-glutamate + 4-(2-aminophenyl)-2,4-dioxobutanoate | cytoplasm | - | BNA3 | -
r_4301: 5-Hydroxyindoleacetaldehyde:NAD+ oxidoreductase | H2O + NAD + 5-Hydroxyindoleacetaldehyde <=> 2 H+ + NADH + 5-Hydroxyindoleacetate | cytoplasm | - | HFD1 | -